One subsystem of 386585.154 (emmamglass/ProbioticsAndWomensHealth), a genome-scale metabolic model of Escherichia coli O157:H7 str. Sakai: 98 reactions and 135 genes.
The model file names no subsystems; reactions are grouped by the subsystem or pathway that their identifiers have in BiGG, VMH, KEGG or MetaCyc, so a group may be only a fragment of its pathway.
Gene identifiers with a prefix, such as cap:CLDAP_05270, appear to be sequence matches in KEGG and can belong to other species.

- ATP => cAMP + PPi + H+ in the cytosol. Adenylate Cyclase, Nucleus (EC 4.6.1.1), encoded by cap:CLDAP_05270 or ter:Tery_3412 or lep:Lepto7376_4199 or len:LEP3755_10520 or bof:FQV39_14950 or fri:FraEuI1c_6737 or dpr:Despr_0723 or rga:RGR602_CH00817 or arp:NIES39_E02730 or dsf:UWK_00157 or mic:Mic7113_4163 or ecs:ECs4736 or rhl:LPU83_pLPU83d0820 or dfe:Dfer_0962 or rga:RGR602_PC00371 or amih:CO731_02851 or emx:FKV68_21460 or oac:Oscil6304_5106.
- H2O + cAMP => AMP + H+ in the cytosol. Adenosine 3',5'-Phosphate 5'-Nucleotidohydrolase, Nucleus (EC 3.1.4.17, 3.1.4.53), encoded by rfs:C1I64_15250 or eio:H9L01_08020 or eco:b3032.
- GTP => cGMP + PPi + H+ in the cytosol. Guanylate Cyclase, Nucleus (EC 4.6.1.1, 4.6.1.2), encoded by cap:CLDAP_05270 or ter:Tery_3412 or lep:Lepto7376_4199 or len:LEP3755_10520 or bof:FQV39_14950 or fri:FraEuI1c_6737 or dpr:Despr_0723 or rga:RGR602_CH00817 or arp:NIES39_E02730 or dsf:UWK_00157 or mic:Mic7113_4163 or ecs:ECs4736 or rhl:LPU83_pLPU83d0820 or dfe:Dfer_0962 or rga:RGR602_PC00371 or amih:CO731_02851 or emx:FKV68_21460 or oac:Oscil6304_5106.
- APS + ATP => Sulfate + AppppA + H+ in the cytosol. APS:ATP adenylyltransferase (EC 2.7.7.53), encoded by pho:PH1001 or apb:SAR116_1362.
- H2O + AppppA <=> 2 ADP in the cytosol. Bis(5'-Nucleosyl)-Tetraphosphatase (Symmetrical) (EC 3.6.1.41), encoded by icp:ICMP_321 or gni:GNIT_0695 or htl:HPTL_0733 or ece:Z0058.
- H2O + AppppA <=> ATP + AMP + H+ in the cytosol. P1,P4-Bis(5'-Adenosyl)-Tetraphosphate Adenylohydrolase (EC 3.6.1.17, 3.6.1.61), encoded by mhd:Marky_0630.
- ATP + ADP => Phosphate + H+ + AppppA in the cytosol. ADP:ATP adenylyltransferase (EC 2.7.7.53), encoded by pho:PH1001 or apb:SAR116_1362.
- 5-Amino-4-imidazolecarboxyamide + PRPP => AICAR + PPi + H+ in the cytosol. 1-(5'-Phosphoribosyl)-5-Amino-4-Imidazolecarboxamide:Pyrophosphate Phosphoribosyltransferase (EC 2.4.2.7), encoded by ece:Z0586 or syf:Synpcc7942_2454.
- SAICAR <=> AICAR + Fumarate in the cytosol. 6-N-(1,2-Dicarboxyethyl)Amp Amp-Lyase (EC 4.3.2.2), encoded by psts:E05_36400 or ece:Z1860.
- Adenylosuccinate <=> AMP + Fumarate in the cytosol. 6-N-(1,2-dicarboxyethyl)AMP AMP-lyase (EC 4.3.2.2), encoded by psts:E05_36400 or ece:Z1860.
- 10-Formyltetrahydrofolate + AICAR <=> FAICAR + Tetrahydrofolate in the cytosol. 10-Formyltetrahydrofolate:5'-phosphoribosyl-5-amino-4- (EC 2.1.2.3), encoded by ece:Z5583.
- 10-Formyltetrahydrofolate + GAR <=> H+ + Tetrahydrofolate + N-Formyl-GAR in the cytosol. Phosphoribosylglycinamide Formyltransferase (EC 2.1.2.2), encoded by ece:Z2901 or ecs:ECs3362.
- H2O + ATP + L-Glutamine + N-Formyl-GAR => ADP + Phosphate + L-Glutamate + H+ + 5'-Phosphoribosylformylglycinamidine in the cytosol. Phosphoribosylformylglycinamidine Synthase (EC 6.3.5.3), encoded by hco:LOKO_01542 or ecs:ECs3423.
- 5'-Phosphoribosylformylglycinamidine + ATP <=> Phosphate + AIR + ADP + H+ in the cytosol. Phosphoribosylformylglycinamidine Cyclo-Ligase (EC 6.3.3.1), encoded by ecs:ECs3361.
- ATP + H2CO3 + AIR => 5-phosphoribosyl-5-carboxyaminoimidazole + ADP + Phosphate + 2 H+ in the cytosol. 5-Amino-1-(5-Phospho-D-Ribosyl)Imidazole:Carbon-Dioxide Ligase (Adp-Forming) (EC 6.3.4.18), encoded by ece:Z0677.
- 5'-Phosphoribosyl-4-carboxy-5-aminoimidazole + H+ <=> CO2 + AIR in the cytosol. 1-(5-Phospho-D-ribosyl)-5-amino-4-imidazolecarboxylate carboxy-lyase (EC 4.1.1.21), no gene assigned.
- FAICAR => H2O + IMP in the cytosol. IMP 1,2-hydrolase (decyclizing) (EC 2.1.2.3, 3.5.4.10), encoded by ece:Z5583.
- ATP + Inosine <=> IMP + ADP + H+ in the cytosol. Inosine Kinase (EC 2.7.1.73), encoded by eco:b0477.
- H2O + IMP <=> Phosphate + Inosine in the cytosol. 5'-AMP nucleotidase (EC 3.1.3.5, 3.1.3.99), encoded by bih:BIP78_1623 or eco:b4374 or eco:b2744 or ece:Z0599 or eco:b3399 or grc:GI584_21575.
- Inosine + H2O <=> HYXN + beta-D-Ribofuranose in the cytosol. Inosinase (EC 3.2.2.1, 3.2.2.2), encoded by maru:FIU81_09755 or ppe:PEPE_0161 or ece:Z3419.
- H2O + NAD + HYXN <=> NADH + H+ + XAN in the cytosol. Hypoxanthine:Nad+ Oxidoreductase (EC 1.17.1.4), encoded by ece:Z0350 or bcl:ABC3744 or ecs:ECs3740 or ecf:ECH74115_4156 or bsu:BSU32510 or ece:Z4207 or ece:Z0352 or ece:Z0351.
- Xanthosine + H2O <=> XAN + D-Ribose in the cytosol. RXN0-363 (EC 3.2.2.1, 3.2.2.8), encoded by maru:FIU81_09755 or ppe:PEPE_0161.
- H2O + NAD + XAN <=> Urate + NADH + H+ in the cytosol. Xanthine Dehydrogenase (EC 1.1.1.204, 1.17.1.4), encoded by ece:Z0350 or bcl:ABC3744 or ecs:ECs3740 or ecf:ECH74115_4156 or bsu:BSU32510 or ece:Z4207 or ece:Z0352 or ece:Z0351.
- NADH + O2 + H+ + Urate => 5-Hydroxyisourate + H2O + NAD in the cytosol. Urate,Nadh:Oxygen Oxidoreductase (5-Hydroxyisourate Forming) (EC 1.14.13.113), encoded by kgy:EHF36_08190.
- H2O + 5-Hydroxyisourate <=> 5-Hydroxy-2-oxo-4-ureido-2,5-dihydro-1H-imidazole-5-carboxylate + H+ in the cytosol. Hydroxyisourate Hydrolase (EC 3.5.2.17), encoded by ece:Z3062.
- PRPP + XAN => PPi + H+ + XMP in the cytosol. Xmp:Pyrophosphate Phosphoribosyltransferase (EC 2.4.2.22, 2.4.2.8), encoded by eco:b0238 or eco:b0125.
- H2O + XMP => Phosphate + Xanthosine in the cytosol. Xanthosine 5'-Phosphate Phosphohydrolase (EC 3.1.3.5), encoded by bih:BIP78_1623 or eco:b4374 or eco:b2744 or ece:Z0599 or eco:b3399 or grc:GI584_21575.
- H2O + NAD + IMP <=> NADH + H+ + XMP in the cytosol. IMP dehydrogenase (EC 1.1.1.205), encoded by cag:Cagg_3391 or ecf:ECH74115_3732.
- ATP + NH3 + XMP => PPi + AMP + 3 H+ + GMP in the cytosol. Gmp Synthetase (EC 6.3.4.1, 6.3.5.2), encoded by ecs:ECs3369.
- ATP + Guanosine <=> GMP + ADP + H+ in the cytosol. ATP:guanosine 5'-phosphotransferase (EC 2.7.1.73), encoded by eco:b0477.
- H2O + GMP <=> Phosphate + Guanosine in the cytosol. 5'-AMP nucleotidase (EC 3.1.3.5), encoded by bih:BIP78_1623 or eco:b4374 or eco:b2744 or ece:Z0599 or eco:b3399 or grc:GI584_21575.
- Guanosine + H2O <=> Guanine + beta-D-Ribofuranose in the cytosol. Guanosine ribohydrolase (EC 3.2.2.1), encoded by maru:FIU81_09755 or ppe:PEPE_0161 or ece:Z3419.
- PRPP + Guanine => PPi + H+ + GMP in the cytosol. Diphosphate 5-Phospho-Alpha-D-Ribosyltransferase (EC 2.4.2.22, 2.4.2.7, 2.4.2.8), encoded by ece:Z0586 or eco:b0238 or eco:b0125 or syf:Synpcc7942_2454.
- ATP + H+ + GMP <=> ADP + GDP in the cytosol. Guanylate Kinase (EC 2.7.4.8), encoded by ece:Z5074.
- NADPH + 2 H+ + GMP => NADP + NH3 + IMP in the cytosol. Inosine-5'-Phosphate:Nadp+ Oxidoreductase (Aminating) (EC 1.6.6.8, 1.7.1.7), encoded by ece:Z0114.
- GTP + L-Aspartate + IMP => Phosphate + GDP + 2 H+ + Adenylosuccinate in the cytosol. ADENYLOSUCCINATE-SYNTHASE-RXN (EC 6.3.4.4), encoded by eco:b4177.
- Guanine + Ribose 1-phosphate => Phosphate + Guanosine in the cytosol. Purine Nucleoside Phosphorylase (EC 2.4.2.1, 2.4.2.15), encoded by eco:b0391 or eco:b4384.
- Guanine + deoxyribose-1-phosphate => Phosphate + Deoxyguanosine in the cytosol. Deoxyguanosine:orthophosphate ribosyltransferase (EC 2.4.2.1, 2.4.2.4), encoded by eco:b4384.
- H2O + dGTP <=> Deoxyguanosine + H+ + Triphosphate in the cytosol. dGTP triphosphohydrolase (EC 3.1.5.1), encoded by ece:Z0171.
- H2O + H+ + Guanine => NH3 + XAN in the cytosol. Guanine Deaminase (EC 3.5.4.3), encoded by ecs:ECs3756.
- XAN + Ribose 1-phosphate => Phosphate + Xanthosine in the cytosol. Xanthosine:Orthophosphate Ribosyltransferase (EC 2.4.2.-, 2.4.2.1), encoded by eco:b0391 or eco:b4384.
- Adenosine + H2O <=> Adenine + beta-D-Ribofuranose in the cytosol. N-Ribosyladenine Ribohydrolase (EC 3.2.2.1, 3.2.2.7), encoded by maru:FIU81_09755 or ppe:PEPE_0161 or ece:Z3419.
- PRPP + Adenine => PPi + AMP + H+ in the cytosol. ADENPRIBOSYLTRAN-RXN (EC 2.4.2.7, 2.4.2.8), encoded by ece:Z0586 or eco:b0125 or syf:Synpcc7942_2454.
- Phosphate + Adenosine <=> Adenine + Ribose 1-phosphate in the cytosol. Purine Nucleoside Phosphorylase (EC 2.4.2.1), encoded by eco:b0391 or eco:b4384.
- Adenine + deoxyribose-1-phosphate => Phosphate + Deoxyadenosine in the cytosol. Deoxyadenosine:orthophosphate ribosyltransferase (EC 2.4.2.1), encoded by eco:b4384.
- Deoxyadenosine + H2O + H+ <=> Deoxyinosine + NH3 in the cytosol. Deoxyadenosine Aminohydrolase (EC 3.5.4.4), encoded by ece:Z2628.
- H2O + AMP <=> alpha-D-Ribose 5-phosphate + Adenine in the cytosol. Amp Phosphoribohydrolase (EC 3.2.2.4), encoded by eco:b2795 or eco:b1982.
- H2O + H+ + Adenine <=> NH3 + HYXN in the cytosol. Adenine aminohydrolase (EC 3.5.4.2), encoded by ece:Z5155.
- PRPP + HYXN => PPi + H+ + IMP in the cytosol. Hypoxanthine Phosphoribosyltransferase (EC 2.4.2.8), encoded by eco:b0125.
- HYXN + Ribose 1-phosphate => Phosphate + Inosine in the cytosol. Inosine:Phosphate Alpha-D-Ribosyltransferase (EC 2.4.2.1, 2.4.2.15), encoded by eco:b0391 or eco:b4384.
- H2O + H+ + Adenosine <=> NH3 + Inosine in the cytosol. Adenosine Deaminase (EC 3.5.4.4), encoded by ece:Z2628.
- HYXN + deoxyribose-1-phosphate => Phosphate + Deoxyinosine in the cytosol. Deoxyinosine:orthophosphate ribosyltransferase (EC 2.4.2.1, 2.4.2.4), encoded by eco:b4384.
- H2O + ATP + L-Glutamine + XMP => PPi + AMP + L-Glutamate + 3 H+ + GMP in the cytosol. GMP synthase (EC 6.3.5.2), encoded by ecs:ECs3369.
- GDP + trdrd <=> dGDP + H2O + trdox in the cytosol. 2'-Deoxyguanosine 5'-diphosphate:oxidized-thioredoxin (EC 1.17.4.1), encoded by ece:Z3978 or ece:Z3489 or mmc:Mmcs_1085 or ecf:ECH74115_3369 or ece:Z3977 or thas:C6Y53_03775 or jpo:G7058_09485.
- Phosphoenolpyruvate + H+ + dGDP <=> Pyruvate + dGTP in the cytosol. dATP:pyruvate O2-phosphotransferase (EC 2.7.1.40), encoded by ecs:ECs2564 or eco:b1676.
- GDP + Phosphoenolpyruvate + H+ <=> Pyruvate + GTP in the cytosol. GTP:pyruvate 2-O-phosphotransferase (EC 2.7.1.40), encoded by ecs:ECs2564 or eco:b1676.
- Phosphoenolpyruvate + H+ + dADP <=> dATP + Pyruvate in the cytosol. dATP:pyruvate 2-O-phosphotransferase (EC 2.7.1.40), encoded by ecs:ECs2564 or eco:b1676.
- ATP + dADP <=> ADP + dATP in the cytosol. Dadp Phosphotransferase (EC 2.7.4.6), encoded by eco:b2518.
- dGTP + H2O => dGMP + PPi + 2 H+ in the cytosol. 2'-Deoxyguanosine 5'-triphosphate diphosphohydrolase (EC 3.6.1.-, 3.6.1.19), encoded by cst:CLOST_0588 or ece:Z4299.
- H2O + dGMP => Deoxyguanosine + Phosphate in the cytosol. 2'-Deoxyguanosine 5'-monophosphate phosphohydrolase (EC 3.1.3.5), encoded by bih:BIP78_1623 or eco:b4374 or eco:b2744 or ece:Z0599 or ece:Z3552 or eco:b3399 or grc:GI584_21575.
- ATP + H+ + dGMP <=> ADP + dGDP in the cytosol. Dgmp Phosphotransferase (EC 2.7.4.12, 2.7.4.8), encoded by ece:Z5074.
- ATP + dGDP <=> ADP + dGTP in the cytosol. Dgdp Phosphotransferase (EC 2.7.4.6), encoded by eco:b2518.
- ADP + trdrd <=> dADP + H2O + trdox in the cytosol. 2'-Deoxyadenosine 5'-diphosphate:oxidized-thioredoxin (EC 1.17.4.1), encoded by ece:Z3978 or ece:Z3489 or mmc:Mmcs_1085 or ecf:ECH74115_3369 or ece:Z3977 or thas:C6Y53_03775 or jpo:G7058_09485.
- ATP + H+ + dAMP <=> ADP + dADP in the cytosol. Atp:Damp Phosphotransferase (EC 2.7.4.11, 2.7.4.3), encoded by ecf:ECH74115_0566.
- H2O + ATP => ADP + Phosphate + H+ in the cytosol. 3.6.4.9-RXN (EC 3.6.1.15, 3.6.1.3, 3.6.1.5), encoded by eav:EH197_20345 or ece:Z0604 or cof:FOZ74_04255 or gms:SOIL9_02260 or hha:Hhal_2185 or gps:C427_1952 or eco:b2781.
- XTP + H2O => XMP + PPi + 2 H+ in the cytosol. XTP pyrophosphohydrolase (EC 3.6.1.-, 3.6.1.19, 3.6.1.66), encoded by cst:CLOST_0588 or ece:Z4299.
- H2O + GTP => PPi + 2 H+ + GMP in the cytosol. GTP diphosphohydrolase (diphosphate-forming) (EC 3.6.1.19, 3.6.1.8), encoded by cst:CLOST_0588 or ece:Z4299 or eco:b2781.
- (S)-(+)-allantoin + H2O => Allantoate + H+ in the cytosol. Allantoinase (EC 3.5.2.5), encoded by ece:Z0667 or ece:Z0666.
- H2O + 2 H+ + Allantoate <=> CO2 + NH3 + Ureidoglycine in the cytosol. Allantoate deiminase (EC 3.5.3.9), encoded by ece:Z0671.
- Ureidoglycine + H2O => Ureidoglycolate + NH3 in the cytosol. Ureidoglycine Aminohydrolase (EC 3.5.3.-, 3.5.3.26), encoded by ece:Z0670.
- NADP + Ureidoglycolate <=> Oxalurate + NADPH + H+ in the cytosol. (S)-Ureidoglycolate:NADP+ oxidoreductase (EC 1.1.1.154), encoded by ece:Z0672.
- NAD + Ureidoglycolate <=> Oxalurate + NADH + H+ in the cytosol. (S)-Ureidoglycolate:NAD+ oxidoreductase (EC 1.1.1.154, 1.1.1.350), encoded by ece:Z0672.
- Ureidoglycolate <=> Urea + Glyoxalate in the cytosol. Ureidoglycolase (EC 4.3.2.3), encoded by ece:Z0659.
- ATP + APS <=> ADP + 3-phosphoadenylylsulfate + H+ in the cytosol. Adenylylsulfate Kinase (EC 2.7.1.25), encoded by eco:b2750 or alus:STSP2_00020 or rop:ROP_09870 or fpla:A4U99_03100 or mai:MICA_2054 or bju:BJ6T_83700 or sno:Snov_3279.
- H2O + AMP => Phosphate + Adenosine in the cytosol. 5'-Nucleotidase (EC 3.1.3.5), encoded by bih:BIP78_1623 or eco:b4374 or eco:b2744 or ece:Z0599 or eco:b3399 or grc:GI584_21575.
- dAMP + H2O => Phosphate + Deoxyadenosine in the cytosol. 2'-Deoxyadenosine 5'-monophosphate phosphohydrolase (EC 3.1.3.5), encoded by bih:BIP78_1623 or eco:b4374 or eco:b2744 or ece:Z0599 or ece:Z3552 or eco:b3399 or grc:GI584_21575.
- ATP + GTP <=> AMP + 2 H+ + Guanosine 5'-triphosphate,3'-diphosphate in the cytosol. Gtp Diphosphokinase (EC 2.7.6.5), encoded by eco:b2784 or eco:b3650.
- Guanosine 5'-triphosphate,3'-diphosphate + H2O => Guanosine 3',5'-bis(diphosphate) + Phosphate + H+ in the cytosol. Guanosine-5'-Triphosphate,3'-Diphosphate Pyrophosphatase (EC 3.6.1.11, 3.6.1.40), encoded by cthi:THC_1650 or eco:b3779 or eco:b2502 or tid:Thein_0147.
- H2O + Guanosine 3',5'-bis(diphosphate) => PPi + GDP in the cytosol. Guanosine-3',5'-bis(diphosphate) 3'-pyrophosphohydrolase (EC 3.1.7.2), encoded by eco:b3650.
- ADP + 2 H+ + Carbamoylphosphate => ATP + CO2 + NH3 in the cytosol. ATP:carbamate phosphotransferase (EC 2.7.2.2), encoded by ece:Z0412 or carc:NY10_818 or ece:Z4213 or ece:Z0676.
- IDP + ATP <=> ADP + ITP in the cytosol. ATP:IDP phosphotransferase (EC 2.7.4.6), encoded by eco:b2518.
- ITP + H2O => PPi + 2 H+ + IMP in the cytosol. Inosine 5'-triphosphate pyrophosphohydrolase (EC 3.6.1.-, 3.6.1.19, 3.6.1.8), encoded by cst:CLOST_0588 or ece:Z4299 or eco:b2781.
- =>. ATP:ADP phosphatransferase, encoded by eco:b2518. Closed in the default model.
- ATP + GDP <=> ADP + GTP in the cytosol. Gdp Phosphotransferase (EC 2.7.4.6), encoded by eco:b2518.
- dIDP + ATP <=> dITP + ADP in the cytosol. Atp:Didp Phosphotransferase (EC 2.7.4.6), encoded by eco:b2518.
- dITP + H2O => dIMP + PPi + 2 H+ in the cytosol. 2'-Deoxyinosine-5'-triphosphate pyrophosphohydrolase (EC 3.6.1.-, 3.6.1.19), encoded by cst:CLOST_0588 or ece:Z4299.
- 5'-Phosphoribosyl-4-carboxy-5-aminoimidazole + ATP + L-Aspartate => ADP + Phosphate + 2 H+ + SAICAR in the cytosol. Phosphoribosylaminoimidazole-Succinocarboxamide Synthetase (EC 6.3.2.6), encoded by eco:b2476.
- ATP + AMP + H+ <=> 2 ADP in the cytosol. Adenylokinase (EC 2.7.4.3), encoded by ecf:ECH74115_0566.
- ADPribose + H2O => AMP + 2 H+ + ribose-5-phosphate in the cytosol. Adp-Ribose Pyrophosphatase (EC 3.6.1.-, 3.6.1.13, 3.6.1.21), encoded by rle:RL1593 or eco:b3034 or ece:Z4751 or ape:APE_2080.1.
- 2',3'-Cyclic GMP + H2O <=> Gp + H+ in the cytosol. 2',3'-Cyclic GMP 3'-nucleotidohydrolase (EC 3.1.4.16), encoded by ece:Z5824 or ova:OBV_40530 or grc:GI584_21575.
- H2O + Gp => Phosphate + Guanosine in the cytosol. 3'-nucleotidase (GMP) (EC 3.1.3.6), encoded by ece:Z5824 or ova:OBV_40530 or grc:GI584_21575.
- 2',3'-Cyclic AMP + H2O <=> 3'-AMP + H+ in the cytosol. 2',3'-Cyclic AMP 3'-nucleotidohydrolase (EC 3.1.4.16), encoded by ece:Z5824 or ova:OBV_40530 or grc:GI584_21575.
- H2O + 3'-AMP => Phosphate + Adenosine in the cytosol. 3'-Adenosine monophosphate phosphohydrolase (EC 3.1.3.6), encoded by ece:Z5824 or ova:OBV_40530 or grc:GI584_21575.
- PPi + APS => ATP + Sulfate in the cytosol. Sulfate Adenylyltransferase (EC 2.7.7.4), encoded by alus:STSP2_00020 or maqu:Maq22A_c18930 or ece:Z4060 or rop:ROP_09870 or fpla:A4U99_03100 or wsu:WS1008 or actp:B6G06_02445 or mai:MICA_2054 or bju:BJ6T_83700 or ece:Z4059 or sno:Snov_3279 or mtea:DK419_27425.
- 5'-Phosphoribosyl-4-carboxy-5-aminoimidazole => H+ + 5-phosphoribosyl-5-carboxyaminoimidazole in the cytosol. 5-carboxyamino-1-(5-phospho-D-ribosyl)imidazole carboxymutase (EC 5.4.99.18), encoded by eco:b0523.
- H2O + L-Glutamine + PRPP => PPi + L-Glutamate + H+ + 5-Phosphoribosylamine in the cytosol. Glutamine Ribosylpyrophosphate 5-Phosphate Amidotransferase (EC 2.4.2.14), encoded by ece:Z3574.
- 5-Phosphoribosylamine + ATP + Glycine => GAR + ADP + Phosphate + H+ in the cytosol. Phosphoribosylglycinamide Synthetase (EC 6.3.4.13), encoded by ece:Z5582.
- H2O + ATP => PPi + AMP + 2 H+ in the cytosol. ATP Pyrophosphatase (EC 3.6.1.8), encoded by eco:b2781.

Genes: ecs:ECs3361, maru:FIU81_09755, ppe:PEPE_0161, ece:Z3419, cap:CLDAP_05270, ter:Tery_3412, lep:Lepto7376_4199, len:LEP3755_10520, bof:FQV39_14950, fri:FraEuI1c_6737, dpr:Despr_0723, rga:RGR602_CH00817, arp:NIES39_E02730, dsf:UWK_00157, mic:Mic7113_4163, ecs:ECs4736, rhl:LPU83_pLPU83d0820, dfe:Dfer_0962, rga:RGR602_PC00371, amih:CO731_02851, emx:FKV68_21460, oac:Oscil6304_5106, pho:PH1001, apb:SAR116_1362, ece:Z0670, psts:E05_36400, ece:Z1860, eco:b0477, ece:Z2628, ece:Z0677, ece:Z0350, bcl:ABC3744, ecs:ECs3740, ecf:ECH74115_4156, bsu:BSU32510, ece:Z4207, ece:Z0352, ece:Z0351, ece:Z0586, eco:b0125, syf:Synpcc7942_2454, eco:b0238, ece:Z3978, ece:Z3489, mmc:Mmcs_1085, ecf:ECH74115_3369, ece:Z3977, thas:C6Y53_03775, jpo:G7058_09485, eav:EH197_20345, ece:Z0604, cof:FOZ74_04255, gms:SOIL9_02260, hha:Hhal_2185, gps:C427_1952, eco:b2781, cthi:THC_1650, eco:b3779, eco:b2502, tid:Thein_0147, rfs:C1I64_15250, eio:H9L01_08020, eco:b3032, cst:CLOST_0588, ece:Z4299, ece:Z0667, ece:Z0666, icp:ICMP_321, gni:GNIT_0695, htl:HPTL_0733, ece:Z0058, eco:b2750, alus:STSP2_00020, rop:ROP_09870, fpla:A4U99_03100, mai:MICA_2054, bju:BJ6T_83700, sno:Snov_3279, ece:Z5583, ecs:ECs2564, eco:b1676, ece:Z5582, bih:BIP78_1623, eco:b4374, eco:b2744, ece:Z0599, eco:b3399, grc:GI584_21575, ece:Z3552, eco:b2784, eco:b3650, ece:Z0412, carc:NY10_818, ece:Z4213, ece:Z0676, eco:b0391, eco:b4384, eco:b2518, eco:b2476, eco:b4177, ecf:ECH74115_0566, rle:RL1593, eco:b3034, ece:Z4751, ape:APE_2080.1, ece:Z5824, ova:OBV_40530, cag:Cagg_3391, ecf:ECH74115_3732, mhd:Marky_0630, maqu:Maq22A_c18930, ece:Z4060, wsu:WS1008, actp:B6G06_02445, ece:Z4059, mtea:DK419_27425, ece:Z0672, ecs:ECs3369, ece:Z2901, ecs:ECs3362, hco:LOKO_01542, ecs:ECs3423, eco:b2795, eco:b1982, eco:b0523, ece:Z0659, ece:Z5155, ece:Z3574, kgy:EHF36_08190, ecs:ECs3756, ece:Z5074, ece:Z0171, ece:Z0114, ece:Z0671, ece:Z3062

Subsystem: Purine metabolism